Biotin metabolism in an organism or community that the file does not name
Subsystem of HOT1A3_2OrMore_nogap_model_SEED_model (wosnat/HOT1A3-model), a genome-scale metabolic model of an organism or community that the file does not name. It holds 7 reactions and 5 genes.
The model file names no subsystems; reactions are grouped by the subsystem or pathway that their identifiers have in BiGG, VMH, KEGG or MetaCyc, so a group may be only a fragment of its pathway.

1. Biotin:CoA ligase (AMP-forming) (rxn00792_c0), EC 6.2.1.11, 6.3.4.10, 6.3.4.11
   ATP + BIOT => PPi + Biotinyl-5-AMP  (cytosol_0)
   Genes: ACZ81_RS16965

2. Biotinyl-5'-AMP:apo-[carboxylase] ligase (AMP-forming) (rxn06864_c0), EC 6.3.4.10, 6.3.4.11, 6.3.4.15
   Biotinyl-5-AMP + Apo-[carboxylase] <=> AMP + H+ + Holo-[carboxylase]  (cytosol_0)
   Genes: ACZ81_RS16965

3. 6 Carboxyhexanoyl CoA L alanine C carboxyhexanoyltransferase decarboxylating (rxn02297_c0), EC 2.3.1.47
   L-Alanine + H+ + Pimeloyl-CoA => CoA + CO2 + 8-Amino-7-oxononanoate  (cytosol_0)
   Genes: ACZ81_RS06670

4. S-Adenosyl-L-methionine:8-amino-7-oxononanoate aminotransferase (rxn02312_c0), EC 2.6.1.62
   S-Adenosyl-L-methionine + 8-Amino-7-oxononanoate <=> 7-8-Diaminononanoate + S-Adenosyl-4-methylthio-2-oxobutanoate  (cytosol_0)
   Genes: ACZ81_RS06660

5. 7,8-Diaminononanoate:carbon-dioxide cyclo-ligase (rxn02277_c0), EC 6.3.3.3
   ATP + CO2 + 7-8-Diaminononanoate => ADP + Phosphate + 3 H+ + Dethiobiotin  (cytosol_0)
   Genes: ACZ81_RS06680

6. pimelyl acyl carrier protein methyl ester hydrolase (rxn16573_c0), EC 3.1.1.85
   H2O + O-[S-(6-methoxycarbonylhexanoyl)pantetheine-4'-phosphoryl]-L-serine(1-) residue <=> Methanol + 7-Hydroxy-7-oxoheptanoyl-[acyl-carrier protein]  (cytosol_0)
   Genes: ACZ81_RS19470

7. RXN-11484 (rxn21864_c0), EC 2.3.1.47
   L-Alanine + H+ + 7-Hydroxy-7-oxoheptanoyl-[acyl-carrier protein] => CO2 + 8-Amino-7-oxononanoate + ACP  (cytosol_0)
   Genes: ACZ81_RS06670

Genes: ACZ81_RS16965, ACZ81_RS06660, ACZ81_RS06680, ACZ81_RS06670, ACZ81_RS19470